A KEGG organism pathway
Organism: Rhodococcus coprophilus (Prokaryotes > Bacteria > Actinomycetota > Rhodococcus) (part 3 of 9)
The steps and any description are KEGG's general ones. This genome's genes are matched to them by orthology.

[Reaction sequence 17]
(3) New starting compound: GDP <=> dGDP. dGDP + Thioredoxin disulfide + H2O <=> GDP + Thioredoxin (R02019, EC 1.17.4.1). Catalysed by ribonucleoside-diphosphate reductase alpha chain: nrdE_1, nrdE_2; ribonucleoside-diphosphate reductase beta chain: NCTC10994_02598, nrdF.
(4) dGDP <=> dGTP. ATP + dGDP <=> ADP + dGTP (R01857, EC 2.7.4.6). Catalysed by nucleoside-diphosphate kinase: ndkA.
(5) New starting compound: CDP <=> dCDP. dCDP + Thioredoxin disulfide + H2O <=> Thioredoxin + CDP (R02024, EC 1.17.4.1). Catalysed by ribonucleoside-diphosphate reductase alpha chain: nrdE_1, nrdE_2; ribonucleoside-diphosphate reductase beta chain: NCTC10994_02598, nrdF.
(6) dCDP <=> dCTP. ATP + dCDP <=> ADP + dCTP (R02326, EC 2.7.4.6). Catalysed by nucleoside-diphosphate kinase: ndkA.
(7) New starting compound: UDP <=> dUDP. dUDP + Thioredoxin disulfide + H2O <=> Thioredoxin + UDP (R02018, EC 1.17.4.1). Catalysed by ribonucleoside-diphosphate reductase alpha chain: nrdE_1, nrdE_2; ribonucleoside-diphosphate reductase beta chain: NCTC10994_02598, nrdF.
(8) dUDP <=> dUTP. ATP + dUDP <=> ADP + dUTP (R02331, EC 2.7.4.6). Catalysed by nucleoside-diphosphate kinase: ndkA.

[Reaction sequence 18]
(1) Benzoate <=> (1R,6S)-1,6-Dihydroxycyclohexa-2,4-diene-1-carboxylate. Benzoate + NADH + H+ + Oxygen <=> (1R,6S)-1,6-Dihydroxycyclohexa-2,4-diene-1-carboxylate + NAD+ (R05621, EC 1.14.12.10). Catalysed by benzoate/toluate 1,2-dioxygenase subunit alpha: benA (NCTC10994_02861); benzoate/toluate 1,2-dioxygenase subunit beta: benB (NCTC10994_02860); benzoate/toluate 1,2-dioxygenase reductase component: benC (NCTC10994_02859).
(2) (1R,6S)-1,6-Dihydroxycyclohexa-2,4-diene-1-carboxylate <=> Catechol. (1R,6S)-1,6-Dihydroxycyclohexa-2,4-diene-1-carboxylate + NAD+ <=> Catechol + NADH + CO2 + H+ (R00813, EC 1.3.1.25). Catalysed by dihydroxycyclohexadiene carboxylate dehydrogenase: benD (NCTC10994_02858).
(3) New starting compound: Toluate <=> cis-1,2-Dihydroxy-4-methylcyclohexa-3,5-diene-1-carboxylate. Toluate + Oxygen + NADH + H+ <=> cis-1,2-Dihydroxy-4-methylcyclohexa-3,5-diene-1-carboxylate + NAD+ (R05290, EC 1.14.12.-). Catalysed by benzoate/toluate 1,2-dioxygenase subunit alpha: benA; benzoate/toluate 1,2-dioxygenase subunit beta: benB; benzoate/toluate 1,2-dioxygenase reductase component: benC.
(4) cis-1,2-Dihydroxy-4-methylcyclohexa-3,5-diene-1-carboxylate <=> 4-Methylcatechol. cis-1,2-Dihydroxy-4-methylcyclohexa-3,5-diene-1-carboxylate + NAD+ <=> 4-Methylcatechol + CO2 + NADH + H+ (R05292, EC 1.3.1.67). Catalysed by dihydroxycyclohexadiene carboxylate dehydrogenase: benD.
(5) New starting compound: o-Toluate <=> 1,2-Dihydroxy-6-methylcyclohexa-3,5-dienecarboxylate. o-Toluate + Oxygen + NADH + H+ <=> 1,2-Dihydroxy-6-methylcyclohexa-3,5-dienecarboxylate + NAD+ (R05428, EC 1.14.12.-). Catalysed by benzoate/toluate 1,2-dioxygenase subunit alpha: benA; benzoate/toluate 1,2-dioxygenase subunit beta: benB; benzoate/toluate 1,2-dioxygenase reductase component: benC.
(6) 1,2-Dihydroxy-6-methylcyclohexa-3,5-dienecarboxylate <=> 2,3-Dihydroxytoluene. 1,2-Dihydroxy-6-methylcyclohexa-3,5-dienecarboxylate + NAD+ <=> 2,3-Dihydroxytoluene + NADH + CO2 + H+ (R05314, EC 1.3.1.68). Catalysed by dihydroxycyclohexadiene carboxylate dehydrogenase: benD.
(7) New starting compound: m-Methylbenzoate <=> 1,6-Dihydroxy-5-methylcyclohexa-2,4-dienecarboxylate. m-Methylbenzoate + NADH + Oxygen + H+ <=> 1,6-Dihydroxy-5-methylcyclohexa-2,4-dienecarboxylate + NAD+ (R05665, EC 1.14.12.-). Catalysed by benzoate/toluate 1,2-dioxygenase subunit alpha: benA; benzoate/toluate 1,2-dioxygenase subunit beta: benB; benzoate/toluate 1,2-dioxygenase reductase component: benC.
(8) 1,6-Dihydroxy-5-methylcyclohexa-2,4-dienecarboxylate <=> 2,3-Dihydroxytoluene. 1,6-Dihydroxy-5-methylcyclohexa-2,4-dienecarboxylate + NAD+ <=> 2,3-Dihydroxytoluene + CO2 + NADH + H+ (R05309, EC 1.3.1.-). Catalysed by dihydroxycyclohexadiene carboxylate dehydrogenase: benD.

[Reaction sequence 19]
(1) L-Glutamyl-tRNA(Glu) <=> (S)-4-Amino-5-oxopentanoate. Reaction R04109 (hemA), as in step 1 of reaction sequence 16.
(2) (S)-4-Amino-5-oxopentanoate <=> 5-Aminolevulinate. Reaction R02272 (hemL), as in step 2 of reaction sequence 16.
(3) 5-Aminolevulinate <=> Porphobilinogen. Reaction R00036 (hemB), as in step 3 of reaction sequence 16.
(4) Porphobilinogen <=> Hydroxymethylbilane. Reaction R00084 (hemC), as in step 4 of reaction sequence 16.
(5) Hydroxymethylbilane <=> Uroporphyrinogen III. Reaction R03165 (NCTC10994_03959, hemD), as in step 5 of reaction sequence 16.
(6) Uroporphyrinogen III <=> Precorrin 2. 2 S-Adenosyl-L-methionine + Uroporphyrinogen III <=> 2 S-Adenosyl-L-homocysteine + Precorrin 2 (R03194, EC 2.1.1.107). Catalysed by uroporphyrin-III C-methyltransferase / precorrin-2 dehydrogenase / sirohydrochlorin ferrochelatase: cysG (NCTC10994_00909); uroporphyrinogen III methyltransferase / synthase: hemD.
(7) Precorrin 2 <=> Sirohydrochlorin. Precorrin 2 + NAD+ <=> Sirohydrochlorin + NADH + H+ (R03947, EC 1.3.1.76). Catalysed by uroporphyrin-III C-methyltransferase / precorrin-2 dehydrogenase / sirohydrochlorin ferrochelatase: cysG.
(8) Sirohydrochlorin <=> Siroheme. Siroheme + 2 H+ <=> Fe2+ + Sirohydrochlorin (R02864, EC 4.99.1.4). Catalysed by uroporphyrin-III C-methyltransferase / precorrin-2 dehydrogenase / sirohydrochlorin ferrochelatase: cysG.

[Reaction sequence 20]
(1) Phosphoenolpyruvate + D-Erythrose 4-phosphate <=> 2-Dehydro-3-deoxy-D-arabino-heptonate 7-phosphate. Phosphoenolpyruvate + D-Erythrose 4-phosphate + H2O <=> 2-Dehydro-3-deoxy-D-arabino-heptonate 7-phosphate + Orthophosphate (R01826, EC 2.5.1.54). Catalysed by 3-deoxy-7-phosphoheptulonate synthase: aroG_1 (NCTC10994_00027), aroG_2 (NCTC10994_01839).
(2) 2-Dehydro-3-deoxy-D-arabino-heptonate 7-phosphate <=> 3-Dehydroquinate. 2-Dehydro-3-deoxy-D-arabino-heptonate 7-phosphate <=> 3-Dehydroquinate + Orthophosphate (R03083, EC 4.2.3.4). Catalysed by 3-dehydroquinate synthase: aroB (NCTC10994_00667).
(3) 3-Dehydroquinate <=> 3-Dehydroshikimate. 3-Dehydroquinate <=> 3-Dehydroshikimate + H2O (R03084, EC 4.2.1.10). Catalysed by 3-dehydroquinate dehydratase I: aroD (NCTC10994_03172).
(4) 3-Dehydroshikimate <=> Shikimate. Shikimate + NADP+ <=> 3-Dehydroshikimate + NADPH + H+ (R02413, EC 1.1.1.25). Catalysed by shikimate dehydrogenase: aroE_2 (NCTC10994_01209).
(5) Shikimate <=> Shikimate 3-phosphate. ATP + Shikimate <=> ADP + Shikimate 3-phosphate (R02412, EC 2.7.1.71). Catalysed by shikimate kinase: aroK (NCTC10994_00668).
(6) Shikimate 3-phosphate <=> 5-O-(1-Carboxyvinyl)-3-phosphoshikimate. Phosphoenolpyruvate + Shikimate 3-phosphate <=> Orthophosphate + 5-O-(1-Carboxyvinyl)-3-phosphoshikimate (R03460, EC 2.5.1.19). Catalysed by 3-phosphoshikimate 1-carboxyvinyltransferase: aroA (NCTC10994_03935).
(7) 5-O-(1-Carboxyvinyl)-3-phosphoshikimate <=> Chorismate. 5-O-(1-Carboxyvinyl)-3-phosphoshikimate <=> Chorismate + Orthophosphate (R01714, EC 4.2.3.5). Catalysed by chorismate synthase: aroF (NCTC10994_00669).

[Reaction sequence 21]
(1) UDP <=> dUDP. Reaction R02018 (nrdE_1, nrdE_2, NCTC10994_02598, nrdF), as in step 7 of reaction sequence 17.
(2) dUDP <=> dUTP. Reaction R02331 (ndkA), as in step 8 of reaction sequence 17.
(3) dUTP <=> dUMP. dUTP + H2O <=> dUMP + Diphosphate (R02100, EC 3.6.1.23). Catalysed by dUTP diphosphatase: dut (NCTC10994_00793).
(4) dUMP <=> dTMP. dUMP + 5,10-Methylenetetrahydrofolate <=> Dihydrofolate + dTMP (R02101, EC 2.1.1.45). Catalysed by thymidylate synthase: thyA (NCTC10994_01714). Alternatively: 5,10-Methylenetetrahydrofolate + dUMP + NADPH + H+ <=> Tetrahydrofolate + dTMP + NADP+ (R06613, EC 2.1.1.148). Catalysed by thymidylate synthase (FAD): thyX (NCTC10994_00873).
(5) dTMP <=> dTDP. ATP + dTMP <=> ADP + dTDP (R02094, EC 2.7.4.9). Catalysed by dTMP kinase: tmk (NCTC10994_03918).
(6) dTDP <=> dTTP. ATP + dTDP <=> ADP + dTTP (R02093, EC 2.7.4.6). Catalysed by nucleoside-diphosphate kinase: ndkA.

[Reaction sequence 22]
(1) D-Fructose 6-phosphate <=> D-Glucosamine 6-phosphate. L-Glutamine + D-Fructose 6-phosphate <=> L-Glutamate + D-Glucosamine 6-phosphate (R00768, EC 2.6.1.16). Catalysed by glutamine---fructose-6-phosphate transaminase (isomerizing): glmS (NCTC10994_03775).
(2) D-Glucosamine 6-phosphate <=> alpha-D-Glucosamine 1-phosphate. alpha-D-Glucosamine 1-phosphate <=> D-Glucosamine 6-phosphate (R02060, EC 5.4.2.10). Catalysed by phosphoglucosamine mutase: glmM (NCTC10994_03771).
(3) alpha-D-Glucosamine 1-phosphate <=> N-Acetyl-alpha-D-glucosamine 1-phosphate. Acetyl-CoA + alpha-D-Glucosamine 1-phosphate <=> CoA + N-Acetyl-alpha-D-glucosamine 1-phosphate (R05332, EC 2.3.1.157). Catalysed by bifunctional UDP-N-acetylglucosamine pyrophosphorylase / glucosamine-1-phosphate N-acetyltransferase: glmU (NCTC10994_01616).
(4) N-Acetyl-alpha-D-glucosamine 1-phosphate <=> UDP-N-acetyl-alpha-D-glucosamine. UTP + N-Acetyl-alpha-D-glucosamine 1-phosphate <=> Diphosphate + UDP-N-acetyl-alpha-D-glucosamine (R00416, EC 2.7.7.23). Catalysed by bifunctional UDP-N-acetylglucosamine pyrophosphorylase / glucosamine-1-phosphate N-acetyltransferase: glmU.
(5) UDP-N-acetyl-alpha-D-glucosamine <=> UDP-N-acetyl-3-(1-carboxyvinyl)-D-glucosamine. Phosphoenolpyruvate + UDP-N-acetyl-alpha-D-glucosamine <=> UDP-N-acetyl-3-(1-carboxyvinyl)-D-glucosamine + Orthophosphate (R00660, EC 2.5.1.7). Catalysed by UDP-N-acetylglucosamine 1-carboxyvinyltransferase: murA (NCTC10994_01162).
(6) UDP-N-acetyl-3-(1-carboxyvinyl)-D-glucosamine <=> UDP-N-acetylmuramate. UDP-N-acetylmuramate + NAD+ <=> UDP-N-acetyl-3-(1-carboxyvinyl)-D-glucosamine + NADH + H+ (R03191, EC 1.3.1.98). Catalysed by UDP-N-acetylmuramate dehydrogenase: murB (NCTC10994_03544). Alternatively: UDP-N-acetylmuramate + NADP+ <=> UDP-N-acetyl-3-(1-carboxyvinyl)-D-glucosamine + NADPH + H+ (R03192, EC 1.3.1.98). Catalysed by UDP-N-acetylmuramate dehydrogenase: murB.

[Reaction sequence 23 (genes listed for only part of it)]
(1) Geranylgeranyl diphosphate <=> Prephytoene diphosphate. 2 Geranylgeranyl diphosphate <=> Diphosphate + Prephytoene diphosphate (R02065, EC 2.5.1.32). Catalysed by 15-cis-phytoene synthase: crtM (NCTC10994_02754).
(2) Prephytoene diphosphate <=> 15-cis-Phytoene. Prephytoene diphosphate <=> Diphosphate + 15-cis-Phytoene (R04218, EC 2.5.1.32). Catalysed by 15-cis-phytoene synthase: crtM.
(3) 15-cis-Phytoene <=> 15,9'-dicis-Phytofluene. Reaction R09653. No gene is listed for this step.
(4) 15,9'-dicis-Phytofluene <=> 9,15,9'-tricis-zeta-Carotene. Reaction R09654. No gene is listed for this step.
(5) 9,15,9'-tricis-zeta-Carotene <=> 9,9'-dicis-zeta-Carotene. Reaction R09655. No gene is listed for this step.
(6) 9,9'-dicis-zeta-Carotene <=> 7,9,9'-tricis-Neurosporene. Reaction R09656. No gene is listed for this step.
(7) 7,9,9'-tricis-Neurosporene <=> 7,9,7',9'-tetracis-Lycopene. Reaction R09658. No gene is listed for this step.
(8) 7,9,7',9'-tetracis-Lycopene <=> Lycopene. Reaction R07512. No gene is listed for this step.
(9) From the product of step 2: 15-cis-Phytoene <=> all-trans-Phytofluene. 15-cis-Phytoene + Acceptor <=> all-trans-Phytofluene + Reduced acceptor (R09692, EC 1.3.99.28, 1.3.99.29, 1.3.99.31). Catalysed by phytoene desaturase: crtN_1 (NCTC10994_00031), crtN_2 (NCTC10994_02753).
(10) all-trans-Phytofluene <=> all-trans-zeta-Carotene. all-trans-Phytofluene + Acceptor <=> all-trans-zeta-Carotene + Reduced acceptor (R04787, EC 1.3.99.28, 1.3.99.29, 1.3.99.31). Catalysed by phytoene desaturase: crtN_1, crtN_2.
(11) all-trans-zeta-Carotene <=> all-trans-Neurosporene. all-trans-zeta-Carotene + Reduced acceptor + Oxygen <=> all-trans-Neurosporene + 2 H2O + Acceptor (R04798, EC 1.3.99.26, 1.3.99.28, 1.3.99.31). Catalysed by phytoene desaturase: crtN_1, crtN_2.
(12) all-trans-Neurosporene <=> Lycopene. all-trans-Neurosporene + Reduced acceptor + Oxygen <=> Lycopene + Acceptor + 2 H2O (R04800, EC 1.3.99.26, 1.3.99.31). Catalysed by phytoene desaturase: crtN_1, crtN_2.

[Reaction sequence 24]
(1) Xanthine <=> Urate. Xanthine + NAD+ + H2O <=> Urate + NADH + H+ (R02103, EC 1.17.1.4). Catalysed by xanthine dehydrogenase YagR molybdenum-binding subunit: hcrA_2 (NCTC10994_04032); xanthine dehydrogenase YagS FAD-binding subunit: hcrB (NCTC10994_04031); xanthine dehydrogenase YagT iron-sulfur-binding subunit: ndhS (NCTC10994_04030).
(2) Urate <=> 5-Hydroxyisourate. Urate + Oxygen + H2O <=> 5-Hydroxyisourate + Hydrogen peroxide (R02106, EC 1.7.3.3). Catalysed by urate oxidase: uox (NCTC10994_02749).
(3) 5-Hydroxyisourate <=> 5-Hydroxy-2-oxo-4-ureido-2,5-dihydro-1H-imidazole-5-carboxylate. 5-Hydroxyisourate + H2O <=> 5-Hydroxy-2-oxo-4-ureido-2,5-dihydro-1H-imidazole-5-carboxylate (R06601, EC 3.5.2.17). Catalysed by 5-hydroxyisourate hydrolase: hiuH (NCTC10994_02748).
(4) 5-Hydroxy-2-oxo-4-ureido-2,5-dihydro-1H-imidazole-5-carboxylate <=> (S)-Allantoin. 5-Hydroxy-2-oxo-4-ureido-2,5-dihydro-1H-imidazole-5-carboxylate <=> (S)-Allantoin + CO2 (R06604, EC 4.1.1.97). Catalysed by 2-oxo-4-hydroxy-4-carboxy-5-ureidoimidazoline decarboxylase: pucL (NCTC10994_02747).
(5) (S)-Allantoin <=> Allantoate. (S)-Allantoin + H2O <=> Allantoate (R02425, EC 3.5.2.5). Catalysed by allantoinase: allB (NCTC10994_02772).
(6) Allantoate <=> Urea. Allantoate + H2O <=> (S)-Ureidoglycolate + Urea (R02422, EC 3.5.3.4). Catalysed by allantoicase: NCTC10994_02771.

[Reaction sequence 25 (genes listed for only part of it)]
(1) AMP <=> IMP. Reaction R00181. No gene is listed for this step.
(2) IMP <=> Inosine. IMP + H2O <=> Inosine + Orthophosphate (R01126, EC 3.1.3.5). Catalysed by 5'-nucleotidase: yhcR (NCTC10994_02431); 5'/3'-nucleotidase: surE (NCTC10994_03509).
(3) From the substrate of step 1: AMP <=> Adenosine. AMP + H2O <=> Adenosine + Orthophosphate (R00183, EC 3.1.3.5). Catalysed by 5'-nucleotidase: yhcR; 5'/3'-nucleotidase: surE.
(4) Adenosine <=> Inosine. Adenosine + H2O <=> Inosine + Ammonia (R01560, EC 3.5.4.4). Catalysed by adenosine deaminase: add (NCTC10994_03843); purine-nucleoside/S-methyl-5'-thioadenosine phosphorylase / adenosine deaminase: yfiH (NCTC10994_00054).
(5) Inosine <=> Hypoxanthine. Inosine + Orthophosphate <=> Hypoxanthine + alpha-D-Ribose 1-phosphate (R01863, EC 2.4.2.1). Catalysed by purine-nucleoside phosphorylase: punA (NCTC10994_03851); purine-nucleoside/S-methyl-5'-thioadenosine phosphorylase / adenosine deaminase: yfiH.
(6) Hypoxanthine <=> Xanthine. Hypoxanthine + NAD+ + H2O <=> Xanthine + NADH + H+ (R01768, EC 1.17.1.4). Catalysed by xanthine dehydrogenase YagR molybdenum-binding subunit: hcrA_2; xanthine dehydrogenase YagS FAD-binding subunit: hcrB; xanthine dehydrogenase YagT iron-sulfur-binding subunit: ndhS.
(7) Xanthine <=> Urate. Reaction R02103 (hcrA_2, hcrB, ndhS), as in step 1 of reaction sequence 24.

[Reaction sequence 26]
(1) L-Glutamate <=> N-Acetyl-L-glutamate. Acetyl-CoA + L-Glutamate <=> CoA + N-Acetyl-L-glutamate (R00259, EC 2.3.1.1). Catalysed by amino-acid N-acetyltransferase: argA (NCTC10994_00865); glutamate N-acetyltransferase / amino-acid N-acetyltransferase: argJ (NCTC10994_00266); N-acetylglutamate synthase: NCTC10994_03436.
(2) N-Acetyl-L-glutamate <=> N-Acetyl-L-glutamate 5-phosphate. ATP + N-Acetyl-L-glutamate <=> ADP + N-Acetyl-L-glutamate 5-phosphate (R02649, EC 2.7.2.8). Catalysed by acetylglutamate kinase: argB (NCTC10994_00267).
(3) N-Acetyl-L-glutamate 5-phosphate <=> N-Acetyl-L-glutamate 5-semialdehyde. N-Acetyl-L-glutamate 5-semialdehyde + Orthophosphate + NADP+ <=> N-Acetyl-L-glutamate 5-phosphate + NADPH + H+ (R03443, EC 1.2.1.38). Catalysed by N-acetyl-gamma-glutamyl-phosphate reductase: argC (NCTC10994_00265).
(4) N-Acetyl-L-glutamate 5-semialdehyde <=> N-Acetylornithine. N-Acetylornithine + 2-Oxoglutarate <=> N-Acetyl-L-glutamate 5-semialdehyde + L-Glutamate (R02283, EC 2.6.1.11). Catalysed by acetylornithine/N-succinyldiaminopimelate aminotransferase: argD.
(5) N-Acetylornithine <=> L-Ornithine. N-Acetylornithine + L-Glutamate <=> L-Ornithine + N-Acetyl-L-glutamate (R02282, EC 2.3.1.35). Catalysed by glutamate N-acetyltransferase / amino-acid N-acetyltransferase: argJ.

[Reaction sequence 27]
(1) IMP <=> Xanthosine 5'-phosphate. IMP + NAD+ + H2O <=> Xanthosine 5'-phosphate + NADH + H+ (R01130, EC 1.1.1.205). Catalysed by IMP dehydrogenase: guaB_2 (NCTC10994_03791), NCTC10994_03792.
(2) Xanthosine 5'-phosphate <=> GMP. ATP + Xanthosine 5'-phosphate + Ammonia <=> AMP + Diphosphate + GMP (R01230, EC 6.3.5.2). Catalysed by GMP synthase (glutamine-hydrolysing): guaA (NCTC10994_03794). Alternatively: ATP + Xanthosine 5'-phosphate + L-Glutamine + H2O <=> AMP + Diphosphate + GMP + L-Glutamate (R01231, EC 6.3.5.2). Catalysed by GMP synthase (glutamine-hydrolysing): guaA.
(3) GMP <=> GDP. ATP + GMP <=> ADP + GDP (R00332, EC 2.7.4.8). Catalysed by guanylate kinase: gmk (NCTC10994_00649).
(4) GDP <=> GTP. ATP + GDP <=> ADP + GTP (R00330, EC 2.7.4.6). Catalysed by nucleoside-diphosphate kinase: ndkA.

[Reaction sequence 28]
(1) UMP <=> UDP. ATP + UMP <=> ADP + UDP (R00158, EC 2.7.4.22). Catalysed by uridylate kinase: pyrH (NCTC10994_00969).
(2) UDP <=> UTP. ATP + UDP <=> ADP + UTP (R00156, EC 2.7.4.6). Catalysed by nucleoside-diphosphate kinase: ndkA.
(3) UTP <=> CTP. ATP + UTP + Ammonia <=> ADP + Orthophosphate + CTP (R00571, EC 6.3.4.2). Catalysed by CTP synthase: pyrG (NCTC10994_00289). Alternatively: ATP + UTP + L-Glutamine + H2O <=> ADP + Orthophosphate + CTP + L-Glutamate (R00573, EC 6.3.4.2). Catalysed by CTP synthase: pyrG.
(4) CTP <=> CDP. ATP + CDP <=> ADP + CTP (R00570, EC 2.7.4.6). Catalysed by nucleoside-diphosphate kinase: ndkA.

[Reaction sequence 29]
(1) L-Aspartate <=> 4-Phospho-L-aspartate. Reaction R00480 (lysC), as in step 1 of reaction sequence 11.
(2) 4-Phospho-L-aspartate <=> L-Aspartate 4-semialdehyde. Reaction R02291 (asd), as in step 2 of reaction sequence 11.
(3) L-Aspartate 4-semialdehyde <=> L-2,4-Diaminobutanoate. L-Glutamate + L-Aspartate 4-semialdehyde <=> 2-Oxoglutarate + L-2,4-Diaminobutanoate (R06977, EC 2.6.1.76). Catalysed by diaminobutyrate-2-oxoglutarate transaminase: ectB (NCTC10994_01029).
(4) L-2,4-Diaminobutanoate <=> N(gamma)-Acetyldiaminobutyrate. L-2,4-Diaminobutanoate + Acetyl-CoA <=> N(gamma)-Acetyldiaminobutyrate + CoA (R06978, EC 2.3.1.178). Catalysed by L-2,4-diaminobutyric acid acetyltransferase: ectA (NCTC10994_01028).
(5) N(gamma)-Acetyldiaminobutyrate <=> Ectoine. N(gamma)-Acetyldiaminobutyrate <=> H2O + Ectoine (R06979, EC 4.2.1.108). Catalysed by L-ectoine synthase: ectC (NCTC10994_01030).

[Reaction sequence 30]
(1) L-Aspartate <=> Iminoaspartate. L-Aspartate + Oxygen <=> Iminoaspartate + Hydrogen peroxide (R00481, EC 1.4.3.16). Catalysed by L-aspartate oxidase: nadB (NCTC10994_00141).
(2) Iminoaspartate <=> Quinolinate. Quinolinate + 2 H2O + Orthophosphate <=> Iminoaspartate + Glycerone phosphate (R04292, EC 2.5.1.72). Catalysed by quinolinate synthase: nadA (NCTC10994_00140).
(3) Quinolinate <=> Nicotinate D-ribonucleotide. Nicotinate D-ribonucleotide + Diphosphate + CO2 <=> Quinolinate + 5-Phospho-alpha-D-ribose 1-diphosphate (R03348, EC 2.4.2.19). Catalysed by nicotinate-nucleotide pyrophosphorylase (carboxylating): nadC (NCTC10994_00142).
(4) Nicotinate D-ribonucleotide <=> Deamino-NAD+. ATP + Nicotinate D-ribonucleotide <=> Diphosphate + Deamino-NAD+ (R03005, EC 2.7.7.18). Catalysed by nicotinate-nucleotide adenylyltransferase: nadD (NCTC10994_04107).
(5) Deamino-NAD+ <=> NAD+. ATP + Deamino-NAD+ + Ammonia <=> AMP + Diphosphate + NAD+ (R00189, EC 6.3.1.5). Catalysed by NAD+ synthase: nadE (NCTC10994_04025).

[Reaction sequence 31]
(1) Pantothenate <=> D-4'-Phosphopantothenate. ATP + Pantothenate <=> ADP + D-4'-Phosphopantothenate (R03018, EC 2.7.1.33). Catalysed by type I pantothenate kinase: coaA_1 (NCTC10994_01568); type III pantothenate kinase: coaX (NCTC10994_02199).
(2) D-4'-Phosphopantothenate <=> (R)-4'-Phosphopantothenoyl-L-cysteine. CTP + D-4'-Phosphopantothenate + L-Cysteine <=> CMP + Diphosphate + (R)-4'-Phosphopantothenoyl-L-cysteine (R04231, EC 6.3.2.5). Catalysed by phosphopantothenoylcysteine decarboxylase / phosphopantothenate---cysteine ligase: coaBC (NCTC10994_00647).
(3) (R)-4'-Phosphopantothenoyl-L-cysteine <=> Pantetheine 4'-phosphate. (R)-4'-Phosphopantothenoyl-L-cysteine <=> Pantetheine 4'-phosphate + CO2 (R03269, EC 4.1.1.36). Catalysed by phosphopantothenoylcysteine decarboxylase / phosphopantothenate---cysteine ligase: coaBC.
(4) Pantetheine 4'-phosphate <=> Dephospho-CoA. ATP + Pantetheine 4'-phosphate <=> Diphosphate + Dephospho-CoA (R03035, EC 2.7.7.3). Catalysed by pantetheine-phosphate adenylyltransferase: coaD (NCTC10994_01015).
(5) Dephospho-CoA <=> CoA. ATP + Dephospho-CoA <=> ADP + CoA (R00130, EC 2.7.1.24). Catalysed by dephospho-CoA kinase: coaE (NCTC10994_00236).

[Reaction sequence 32]
(1) Pimeloyl-[acyl-carrier protein] <=> 8-Amino-7-oxononanoate. Pimeloyl-[acyl-carrier protein] + L-Alanine <=> 8-Amino-7-oxononanoate + Acyl-carrier protein + CO2 (R10124, EC 2.3.1.47). Catalysed by 8-amino-7-oxononanoate synthase: bioF (NCTC10994_00110).
(2) New starting compound: Pimeloyl-CoA <=> 8-Amino-7-oxononanoate. Pimeloyl-CoA + L-Alanine <=> 8-Amino-7-oxononanoate + CoA + CO2 (R03210, EC 2.3.1.47). Catalysed by 8-amino-7-oxononanoate synthase: bioF.
(3) 8-Amino-7-oxononanoate <=> 7,8-Diaminononanoate. S-Adenosyl-L-methionine + 8-Amino-7-oxononanoate <=> S-Adenosyl-4-methylthio-2-oxobutanoate + 7,8-Diaminononanoate (R03231, EC 2.6.1.62). Catalysed by adenosylmethionine---8-amino-7-oxononanoate aminotransferase: bioA (NCTC10994_00109).
(4) 7,8-Diaminononanoate <=> Dethiobiotin. ATP + 7,8-Diaminononanoate + CO2 <=> ADP + Orthophosphate + Dethiobiotin (R03182, EC 6.3.3.3). Catalysed by dethiobiotin synthetase: bioD (NCTC10994_00111).
(5) Dethiobiotin <=> Biotin. Dethiobiotin + Sulfur donor + 2 S-Adenosyl-L-methionine + 2 e- + 2 H+ <=> Biotin + 2 L-Methionine + 2 5'-Deoxyadenosine (R01078, EC 2.8.1.6). Catalysed by biotin synthase: bioB (NCTC10994_00124).

[Reaction sequence 33]
(1) Sulfate <=> Adenylyl sulfate. ATP + Sulfate <=> Diphosphate + Adenylyl sulfate (R00529, EC 2.7.7.4). Catalysed by bifunctional enzyme CysN/CysC: cysNC_1 (NCTC10994_01190); sulfate adenylyltransferase subunit 1: cysNC_2 (NCTC10994_04132); sulfate adenylyltransferase subunit 2: cysD_1 (NCTC10994_01191), cysD_2 (NCTC10994_04133).
(2) Adenylyl sulfate <=> 3'-Phosphoadenylyl sulfate. ATP + Adenylyl sulfate <=> ADP + 3'-Phosphoadenylyl sulfate (R00509, EC 2.7.1.25). Catalysed by bifunctional enzyme CysN/CysC: cysNC_1.
(3) 3'-Phosphoadenylyl sulfate <=> Sulfite. Thioredoxin + 3'-Phosphoadenylyl sulfate <=> Thioredoxin disulfide + Sulfite + Adenosine 3',5'-bisphosphate (R02021, EC 1.8.4.8). Catalysed by phosphoadenosine phosphosulfate reductase: cysH (NCTC10994_04134).
(4) Sulfite <=> Hydrogen sulfide. Hydrogen sulfide + 3 NADP+ + 3 H2O <=> Sulfite + 3 NADPH + 3 H+ (R00858, EC 1.8.1.2). Catalysed by sulfite reductase (NADPH) flavoprotein alpha-component: cysJ (NCTC10994_01246), narB (NCTC10994_02637). Alternatively: Hydrogen sulfide + 6 Oxidized ferredoxin + 3 H2O <=> Sulfite + 6 Reduced ferredoxin + 6 H+ (R00859, EC 1.8.7.1). Catalysed by sulfite reductase (ferredoxin): sirA (NCTC10994_04135).

[Reaction sequence 34]
(1) Acetyl-CoA <=> Malonyl-CoA. Reaction R00742 (NCTC10994_03941, accA1_4, accD5_4), as in step 1 of reaction sequence 4.
(2) Malonyl-CoA <=> Malonyl-[acyl-carrier protein]. Reaction R01626 (fabD, fabF_2), as in step 2 of reaction sequence 4.
(3) From the substrate of step 1: Acetyl-CoA <=> Acetyl-[acyl-carrier protein]. Acetyl-CoA + Acyl-carrier protein <=> CoA + Acetyl-[acyl-carrier protein] (R01624, EC 2.3.1.-). Catalysed by fatty acid synthase, bacteria type: fabF_2.
(4) Acetyl-[acyl-carrier protein] + Malonyl-[acyl-carrier protein] <=> Acetoacetyl-[acp]. Reaction R04355 (fabF_2), as in step 1 of reaction sequence 1.
  Alternative to steps 3-4: Acetyl-CoA + Malonyl-[acyl-carrier protein] <=> Acetoacetyl-[acp]. Acetyl-CoA + Malonyl-[acyl-carrier protein] <=> Acetoacetyl-[acp] + CoA + CO2 (R10707, EC 2.3.1.180). Catalysed by 3-oxoacyl-[acyl-carrier-protein] synthase III: fabB_2 (NCTC10994_00328).

[Reaction sequence 35]
(1) Decaprenol phosphate + UDP-N-acetyl-D-glucosamine <=> GlcNAc-pyrophosphoryldecaprenol. UDP-N-acetyl-D-glucosamine + Decaprenol phosphate <=> UMP + GlcNAc-pyrophosphoryldecaprenol (R12075, EC 2.7.8.35). Catalysed by UDP-GlcNAc:undecaprenyl-phosphate/decaprenyl-phosphate GlcNAc-1-phosphate transferase: wecA (NCTC10994_01174).
(2) GlcNAc-pyrophosphoryldecaprenol + dTDP-L-rhamnose <=> Rhamnosyl-N-acetyl-glucosaminyl-decaprenyl diphosphate. dTDP-L-rhamnose + GlcNAc-pyrophosphoryldecaprenol <=> dTDP + Rhamnosyl-N-acetyl-glucosaminyl-decaprenyl diphosphate (R12077, EC 2.4.1.289). Catalysed by N-acetylglucosaminyl-diphospho-decaprenol L-rhamnosyltransferase: wbbL (NCTC10994_03901).
(3) Rhamnosyl-N-acetyl-glucosaminyl-decaprenyl diphosphate + UDP-alpha-D-galactofuranose <=> Glycolipid 3. UDP-alpha-D-galactofuranose + Rhamnosyl-N-acetyl-glucosaminyl-decaprenyl diphosphate <=> UDP + Glycolipid 3 (R12078, EC 2.4.1.287). Catalysed by rhamnopyranosyl-N-acetylglucosaminyl-diphospho-decaprenol beta-1,3/1,4-galactofuranosyltransferase: glfT1 (NCTC10994_02440).
(4) Glycolipid 3 <=> Glycolipid 4. UDP-alpha-D-galactofuranose + Glycolipid 3 <=> UDP + Glycolipid 4 (R12079, EC 2.4.1.287). Catalysed by rhamnopyranosyl-N-acetylglucosaminyl-diphospho-decaprenol beta-1,3/1,4-galactofuranosyltransferase: glfT1.
(5) Glycolipid 4 <=> Glycolipid 5. UDP-alpha-D-galactofuranose + Glycolipid 4 <=> UDP + Glycolipid 5 (R12080, EC 2.4.1.288). Catalysed by galactofuranosylgalactofuranosylrhamnosyl-N-acetylglucosaminyl-diphospho-decaprenol beta-1,5/1,6-galactofuranosyltransferase: glfT2_1 (NCTC10994_02445), glfT2_2 (NCTC10994_02471).

[Reaction sequence 36]
(1) L-Glutamate <=> 4-Aminobutanoate. L-Glutamate <=> 4-Aminobutanoate + CO2 (R00261, EC 4.1.1.15). Catalysed by glutamate decarboxylase: gadB (NCTC10994_03190).
(2) 4-Aminobutanoate <=> Succinate semialdehyde. 4-Aminobutanoate + 2-Oxoglutarate <=> Succinate semialdehyde + L-Glutamate (R01648, EC 2.6.1.19). Catalysed by 4-aminobutyrate aminotransferase: gabT2 (NCTC10994_02133); 4-aminobutyrate aminotransferase / (S)-3-amino-2-methylpropionate transaminase / 5-aminovalerate transaminase: puuE (NCTC10994_01292).
(3) Succinate semialdehyde <=> Succinate. Succinate semialdehyde + NAD+ + H2O <=> Succinate + NADH + H+ (R00713, EC 1.2.1.16). Catalysed by succinate-semialdehyde dehydrogenase / glutarate-semialdehyde dehydrogenase: gabD_1 (NCTC10994_01293), gabD_2 (NCTC10994_01705), gabD2 (NCTC10994_02535). Alternatively: Succinate semialdehyde + NADP+ + H2O <=> Succinate + NADPH + H+ (R00714, EC 1.2.1.16, 1.2.1.79). Catalysed by succinate-semialdehyde dehydrogenase / glutarate-semialdehyde dehydrogenase: gabD_1, gabD_2, gabD2.

[Reaction sequence 37]
(1) L-Methionine <=> S-Adenosyl-L-methionine. Orthophosphate + Diphosphate + S-Adenosyl-L-methionine <=> ATP + L-Methionine + H2O (R00177, EC 2.5.1.6). Catalysed by S-adenosylmethionine synthetase: metK (NCTC10994_00646).
(2) S-Adenosyl-L-methionine <=> S-Adenosyl-L-homocysteine. S-Adenosyl-L-methionine + DNA cytosine <=> S-Adenosyl-L-homocysteine + 5-Methylcytosine in DNA (R04858, EC 2.1.1.37). Catalysed by DNA (cytosine-5)-methyltransferase 1: NCTC10994_01318, haeIIIM (NCTC10994_01320), hhaIM (NCTC10994_02414).
(3) S-Adenosyl-L-homocysteine <=> L-Homocysteine. S-Adenosyl-L-homocysteine + H2O <=> Adenosine + L-Homocysteine (R00192, EC 3.13.2.1). Catalysed by adenosylhomocysteinase: ahcY (NCTC10994_03917).
(4) L-Serine + L-Homocysteine <=> L-Cystathionine. L-Serine + L-Homocysteine <=> L-Cystathionine + H2O (R01290, EC 4.2.1.22). Catalysed by cystathionine beta-synthase: cbs (NCTC10994_01582).

[Reaction sequence 38]
(1) IMP <=> N6-(1,2-Dicarboxyethyl)-AMP. GTP + IMP + L-Aspartate <=> GDP + Orthophosphate + N6-(1,2-Dicarboxyethyl)-AMP (R01135, EC 6.3.4.4). Catalysed by adenylosuccinate synthase: purA (NCTC10994_03382).
(2) N6-(1,2-Dicarboxyethyl)-AMP <=> AMP. N6-(1,2-Dicarboxyethyl)-AMP <=> Fumarate + AMP (R01083, EC 4.3.2.2). Catalysed by adenylosuccinate lyase: purB.
(3) AMP <=> ADP. ATP + AMP <=> 2 ADP (R00127, EC 2.7.4.3). Catalysed by adenylate kinase: adk (NCTC10994_03742).
(4) ADP <=> ATP. ATP + NDP <=> ADP + Nucleoside triphosphate (R00331, EC 2.7.4.6). Catalysed by nucleoside-diphosphate kinase: ndkA.

[Reaction sequence 39]
(1) alpha-D-Glucose <=> alpha-D-Glucose 6-phosphate. Reaction R01786 (glkA, nanK), as in step 1 of reaction sequence 9. Alternatively: Reaction R02189 (ppgK), as in step 1 of reaction sequence 9.
(2) alpha-D-Glucose 6-phosphate <=> D-Glucose 1-phosphate. D-Glucose 1-phosphate <=> alpha-D-Glucose 6-phosphate (R00959, EC 5.4.2.2). Catalysed by phosphoglucomutase: pgm (NCTC10994_04004).
(3) D-Glucose 1-phosphate <=> UDP-glucose. UTP + D-Glucose 1-phosphate <=> Diphosphate + UDP-glucose (R00289, EC 2.7.7.9). Catalysed by UTP--glucose-1-phosphate uridylyltransferase: galU (NCTC10994_01675).

[Reaction sequence 40]
(1) Glycine + Lipoylprotein <=> [Protein]-S8-aminomethyldihydrolipoyllysine + CO2 (R03425, EC 1.4.4.2). Catalysed by glycine cleavage system P protein (glycine dehydrogenase): gcvP (NCTC10994_00360).
(2) [Protein]-S8-aminomethyldihydrolipoyllysine + Tetrahydrofolate <=> Dihydrolipoylprotein + 5,10-Methylenetetrahydrofolate + Ammonia (R04125, EC 2.1.2.10). Catalysed by glycine cleavage system T protein (aminomethyltransferase): gcvT_2 (NCTC10994_04251).
(3) Dihydrolipoylprotein <=> Lipoylprotein. Dihydrolipoylprotein + NAD+ <=> Lipoylprotein + NADH + H+ (R03815, EC 1.8.1.4). Catalysed by dihydrolipoyl dehydrogenase: lpd.

The pathway described above: Metabolic pathways - Rhodococcus coprophilus
KEGG pathway rcr01100
